One subsystem of AGORA2 Staphylococcus aureus subsp aureus CM05, a genome-scale metabolic model of Staphylococcus aureus subsp aureus CM05, version 2.01: 8 reactions and 5 genes.

- Glyceraldehyde 3-phosphate + H+ + Pyruvate => CO2 + 1-deoxy-D-xylulose 5-phosphate in the cytosol. 1-deoxy-D-xylulose 5-phosphate synthase (EC 4.1.3.37), no gene assigned. MetaNetX MNXR55306.
- 2-trans,6-trans,10-trans-geranylgeranyl diphosphate(3-) + Isopentenyl diphosphate => all-trans-Pentaprenyl diphosphate + Diphosphate in the cytosol. geranylgeranyltranstransferase (EC 2.5.1.81), encoded by HMPREF1384_RS13130 or HMPREF1384_RS13120. MetaNetX MNXR71442.
- Isopentenyl diphosphate + all-trans-Pentaprenyl diphosphate => all-trans-Hexaprenyl diphosphate + Diphosphate in the cytosol. trans-pentaprenyltranstransferase (EC 2.5.1.90), encoded by HMPREF1384_RS13130 or HMPREF1384_RS13120. MetaNetX MNXR74519.
- all-trans-Hexaprenyl diphosphate + Isopentenyl diphosphate => all-trans-Heptaprenyl diphosphate + Diphosphate in the cytosol. trans-hexaprenyltranstransferase (EC 2.5.1.30), encoded by HMPREF1384_RS13120 and HMPREF1384_RS13130. MetaNetX MNXR69238.
- all-trans-Heptaprenyl diphosphate + Isopentenyl diphosphate => all-trans-Octaprenyl diphosphate + Diphosphate in the cytosol. all-trans-Heptaprenyltransferase (EC 2.5.1.90), no gene assigned. MetaNetX MNXR74518.
- 2-C-methyl-D-erythritol 4-phosphate + CTP + H+ => 4-(cytidine 5-diphospho)-2-C-methyl-D-erythritol + Diphosphate in the cytosol. 2-C-methyl-D-erythritol 4-phosphate cytidylyltransferase (EC 2.7.7.60), encoded by HMPREF1384_RS12280 or HMPREF1384_RS12300. MetaNetX MNXR69431.
- 4-(cytidine 5-diphospho)-2-C-methyl-D-erythritol + ATP => 2-phospho-4-(cytidine 5-diphospho)-2-C-methyl-D-erythritol + ADP + H+ in the cytosol. 4-(cytidine 5-diphospho)-2-C-methyl-D-erythritol kinase (EC 2.7.1.148), encoded by HMPREF1384_RS06965. MetaNetX MNXR1102.
- Farnesyl diphosphate + 4 Isopentenyl diphosphate => all-trans-Heptaprenyl diphosphate + 4 Diphosphate in the cytosol. prenyl transferase (EC 2.5.1.30), no gene assigned.

Subsystem: Terpenoid backbone biosynthesis